Fructose and mannose metabolism in Clostridium botulinum A str. ATCC 3502
Subsystem of Path2Models BMID000000141940, a genome-scale metabolic model of Clostridium botulinum A str. ATCC 3502. It holds 23 reactions and 29 genes.
The model assigns no subsystems; reactions are grouped by the KEGG pathway of their KEGG reaction, so a group may be only a fragment of its pathway. Arrows are two-way because the pipeline did not curate directions.

- D-fructofuranose 1,6-bisphosphate(4-) <-> D-glyceraldehyde 3-phosphate + glycerone phosphate in the intracellular. D-fructose-1,6-bisphosphate D-glyceraldehyde-3-phosphate-lyase (glycerone-phosphate-forming) (EC 4.1.2.13), encoded by fba [CBO0193] or MetaCyc_GJ72_240_MONOMER. KEGG R01068, R01070.
- glycerone phosphate <-> D-glyceraldehyde 3-phosphate in the intracellular. D-glyceraldehyde-3-phosphate aldose-ketose-isomerase (EC 5.3.1.1), encoded by tpiA [CBO0228] or MetaCyc_GJ72_277_MONOMER. KEGG R01015.
- D-glyceraldehyde + glycerone phosphate <-> D-fructofuranose 1-phosphate(2-) in the intracellular. D-Fructose 1-phosphate D-glyceraldehyde-3-phosphate-lyase (EC 4.1.2.13), encoded by fba [CBO0193] or MetaCyc_GJ72_240_MONOMER. KEGG R02568.
- 2 H(+) + Protein histidine + D-fructofuranose 1-phosphate(2-) <-> beta-D-fructofuranose + Protein N(pi)-phospho-L-histidine in the intracellular. Protein-N(pai)-phosphohistidine:sugar N(pai)-phosphotransferase (EC 2.7.1.69), encoded by CBO_RS09780 [CBO1991]. KEGG R03232.
- 2 H(+) + D-mannopyranose 6-phosphate(2-) + Protein histidine <-> D-mannopyranose + Protein N(pi)-phospho-L-histidine in the intracellular. Protein-N(pai)-phosphohistidine:sugar N(pai)-phosphotransferase (EC 2.7.1.69), encoded by CBO_RS13955 [CBO2845]. KEGG R02630.
- 2 H(+) + D-glucitol 6-phosphate + Protein histidine <-> D-glucitol + Protein N(pi)-phospho-L-histidine in the intracellular. Protein-N(pai)-phosphohistidine:sugar N(pai)-phosphotransferase (EC 2.7.1.69), encoded by CBO_RS16890 [CBO3414] or srlE [CBO3415] or srlA [CBO3416]. KEGG R05820.
- H(+) + NADH(2-) + beta-D-fructofuranose <-> D-glucitol + NAD(+) in the intracellular. D-Glucitol:NAD+ 2-oxidoreductase (EC 1.1.1.12, 1.1.1.14, 1.1.1.15, 1.1.1.9), encoded by CBO_RS16910 [CBO3418]. KEGG R00875.
- H(+) + NADH(2-) + beta-D-fructofuranose 6-phosphate(2-) <-> D-glucitol 6-phosphate + NAD(+) in the intracellular. D-sorbitol-6-phosphate:NAD 2-oxidoreductase (EC 1.1.1.140), encoded by srlD [CBO3413]. KEGG R05607, R07133.
- H(+) + NADH(2-) + beta-D-fructofuranose 6-phosphate(2-) <-> NAD(+) + D-sorbitol-6-phosphate in the intracellular. D-Mannitol-1-phosphate:NAD+ 5-oxidoreductase (EC 1.1.1.140, 1.1.1.17), encoded by MetaCyc_GJ72_3545_MONOMER. KEGG R00758, R02703.
- H(+) + NADPH + L-sorbose 1-phosphate <-> D-glucitol 6-phosphate + NADP(+) in the intracellular. R03234 (EC 1.1.1.-), encoded by CBO_RS07015 [CBO1407]. KEGG R03234.
- H(+) + D-mannopyranose 6-phosphate(2-) + ADP <-> D-mannopyranose + ATP in the intracellular. ATP:D-mannose 6-phosphotransferase (EC 2.7.1.1, 2.7.1.7), encoded by CBO_RS13955 [CBO2845]. KEGG R01326.
- H(+) + ADP + D-fructofuranose 1-phosphate(2-) <-> beta-D-fructofuranose + ATP in the intracellular. ATP:D-fructose 1-phosphotransferase (EC 2.7.1.3), encoded by CBO_RS09780 [CBO1991]. KEGG R00866.
- H(+) + ADP + beta-D-fructofuranose 6-phosphate(2-) <-> beta-D-fructofuranose + ATP in the intracellular. ATP:D-fructose 6-phosphotransferase (EC 2.7.1.1, 2.7.1.4), encoded by MetaCyc_GJ72_1659_MONOMER. KEGG R00760, R00867.
- H(+) + D-fructofuranose 1,6-bisphosphate(4-) + ADP <-> ATP + D-fructofuranose 1-phosphate(2-) in the intracellular. ATP:D-fructose-1-phosphate 6-phosphotransferase (EC 2.7.1.56), encoded by pfkB [CBO1763] or MetaCyc_GJ72_1823_MONOMER. KEGG R02071.
- (S)-lactaldehyde + glycerone phosphate <-> L-fuculose 1-phosphate(2-) in the intracellular. L-Fuculose-1-phosphate lactaldehyde-lyase (EC 4.1.2.17), encoded by CBO_RS06370 [CBO1270]. KEGG R02262.
- H(+) + D-fructofuranose 1,6-bisphosphate(4-) + ADP <-> ATP + beta-D-fructofuranose 6-phosphate(2-) in the intracellular. ATP:D-fructose-6-phosphate 1-phosphotransferase (EC 2.7.1.11), encoded by pfkB [CBO1992] or pfkA [CBO3373] or CBO_RS02765 [CBO0516] or glpX [CBO2616] or MetaCyc_GJ72_3501_MONOMER. KEGG R00756, R04779.
- H2O + D-fructofuranose 1,6-bisphosphate(4-) <-> beta-D-fructofuranose 6-phosphate(2-) + phosphate in the intracellular. D-Fructose-1,6-bisphosphate 1-phosphohydrolase (EC 3.1.3.11), encoded by CBO_RS02765 [CBO0516] or glpX [CBO2616] or pfkB [CBO1992] or pfkA [CBO3373] or MetaCyc_GJ72_579_MONOMER or MetaCyc_GJ72_2699_MONOMER. KEGG R00762, R04780.
- beta-D-fructofuranose 6-phosphate(2-) <-> D-mannopyranose 6-phosphate(2-) in the intracellular. D-mannose-6-phosphate aldose-ketose-isomerase (EC 5.3.1.8), encoded by CBO_RS02225 [CBO0412] or MetaCyc_GJ72_465_MONOMER. KEGG R00772, R01819.
- alpha-D-mannose 1-phosphate(2-) <-> D-mannopyranose 6-phosphate(2-) in the intracellular. D-mannose 6-phosphate 1,6-phosphomutase (EC 5.4.2.8), encoded by MetaCyc_GJ72_3778_MONOMER. KEGG R01818.
- H(+) + D-fructofuranose 1,6-bisphosphate(4-) + phosphate <-> diphosphate(3-) + beta-D-fructofuranose 6-phosphate(2-) in the intracellular. diphosphate:D-fructose-6-phosphate 1-phosphotransferase (EC 2.7.1.90), encoded by CBO_RS02765 [CBO0516] or pfkB [CBO1992] or glpX [CBO2616] or pfkA [CBO3373]. KEGG R00764, R02073.
- H(+) + GTP + alpha-D-mannose 1-phosphate(2-) <-> diphosphate(3-) + GDP-alpha-D-mannose in the intracellular. GTP:alpha-D-mannose-1-phosphate guanylyltransferase (EC 2.7.7.13), encoded by CBO_RS00680 [CBO0102] or MetaCyc_GJ72_2117_MONOMER. KEGG R00885.
- H(+) + GDP-alpha-D-mannose + phosphate <-> H(+) + GDP(2-) + alpha-D-mannose 1-phosphate(2-) in the intracellular. GDP:D-mannose-1-phosphate guanylyltransferase (EC 2.7.7.22), encoded by CBO_RS00680 [CBO0102] or MetaCyc_GJ72_141_MONOMER. KEGG R00883.
- L-rhamnofuranose <-> L-rhamnopyranose in the intracellular. R02438, no gene assigned. KEGG R02438.